Starch and sucrose metabolism in Gardnerella vaginalis
Subsystem of 2702.335 (emmamglass/bacterialvaginosis_interactions), a genome-scale metabolic model of Gardnerella vaginalis. It holds 10 reactions and 15 genes.
The model file names no subsystems; reactions are grouped by the subsystem or pathway that their identifiers have in BiGG, VMH, KEGG or MetaCyc, so a group may be only a fragment of its pathway.
Gene identifiers with a prefix, such as gvh:HMPREF9231_0306, appear to be sequence matches in KEGG and can belong to other species.

1. 1,4-alpha-D-Glucan:orthophosphate alpha-D-glucosyltransferase, EC 2.4.1.1
   Glucose-1-phosphate + Amylose <=> Starch + Phosphate  (cytosol)
   Genes: gvh:HMPREF9231_0306 or gva:HMPREF0424_1298 or gva:HMPREF0424_0023 or gva:HMPREF0424_1299 or gva:HMPREF0424_0251 or gvg:HMPREF0421_21227 or gva:HMPREF0424_0610

2. D-Glucoside glucohydrolase, EC 3.2.1.21
   D-Glucoside + H2O <=> D-Glucose + ROH  (cytosol)
   Genes: noa:BKM31_32915 or now:GBF35_11770

3. Maltodextrin glucosidase (maltotriose), EC 2.4.1.8, 3.2.1.20
   Amylotriose + H2O <=> D-Glucose + Maltose  (cytosol)

4. maltose glucohydrolase, EC 3.2.1.20
   Maltose + H2O <=> 2 ALPHA-D-GLUCOSE  (cytosol)
   Genes: gwc:GWCH70_0704

5. Isomaltose 6-alpha-D-glucanohydrolase, EC 3.2.1.10
   Brachiose + H2O <=> beta-D-Glucose + ALPHA-D-GLUCOSE  (cytosol)
   Genes: gva:HMPREF0424_1332

6. Cellobiose Glucohydrolase, EC 3.2.1.21
   CELB + H2O <=> 2 beta-D-Glucose  (cytosol)
   Genes: noa:BKM31_32915 or now:GBF35_11770

7. R06088, EC 3.2.1.20, 3.2.1.26, 3.2.1.48
   H2O + Sucrose <=> FRUCTOSE + ALPHA-D-GLUCOSE  (cytosol)
   Genes: gwc:GWCH70_0704

8. Hexokinase, EC 2.7.1.1, 2.7.1.4
   ATP + FRUCTOSE <=> ADP + H+ + 6-O-phosphonato-beta-D-fructofuranose  (cytosol)
   Genes: gva:HMPREF0424_0462

9. Maltose alpha-D-glucosylmutase, EC 5.4.99.16
   Maltose <=> TRHL  (cytosol)
   Genes: gva:HMPREF0424_1294

10. beta-D-Glucose 1-phosphate 1,6-phosphomutase, EC 5.4.2.6
   beta-D-Glucose 1-phosphate <=> beta-D-Glucose 6-phosphate  (cytosol)
   Genes: ten:LPB136_00685 or falb:HYN59_11795